reconstructor (mishakula-group/BioEMMA_article): Chloroalkane and chloroalkene degradation
Organism: an organism or community that the file does not name
5 reactions and 10 genes.
The model file names no subsystems; reactions are grouped by the subsystem or pathway that their identifiers have in BiGG, VMH, KEGG or MetaCyc, so a group may be only a fragment of its pathway.

- cis-1,3-Dichloropropene + H2O ⇌ H+ + Cl- + cis-3-Chloro-2-propene-1-ol in the cytosol. cis-1,3-Dichloropropene chlorohydrolase (EC 3.8.1.5), encoded by dia:Dtpsy_1592.
- Dutch liquid + H2O ⇌ 2-Chloroethanol + H+ + Cl- in the cytosol. 1,2-Dichloroethane halidohydrolase (EC 3.8.1.5), encoded by dia:Dtpsy_1592.
- trans-1,3-Dichloropropene + H2O ⇌ trans-3-Chloro-2-propene-1-ol + H+ + Cl- in the cytosol. trans-1,3-Dichloropropene chlorohydrolase (EC 3.8.1.5), encoded by dia:Dtpsy_1592.
- Pyrroloquinoline-quinone + 2-Chloroethanol → 2-Chloroethanal + PQQH2 in the cytosol. 2-Chloroethanol:Cytochrome C Oxidoreductase (EC 1.1.2.8), encoded by sacg:FDZ84_00605.
- cis-3-Chloro-2-propene-1-ol + NAD ⇌ cis-3-Chloroallyl aldehyde + NADH + H+ in the cytosol. cis-3-Chloro-2-propene-1-ol:NAD+ oxidoreductase (EC 1.1.1.1), encoded by trb:HB776_05105 or eco:b3589 or msl:Msil_1821 or pnl:PNK_1829 or eco:b0356 or eco:b1478 or hya:HY04AAS1_1631 or eco:b1241.

Genes: trb:HB776_05105, eco:b3589, msl:Msil_1821, pnl:PNK_1829, eco:b0356, eco:b1478, hya:HY04AAS1_1631, eco:b1241, dia:Dtpsy_1592, sacg:FDZ84_00605